Glycerophospholipid metabolism in Homo sapiens (part 2 of 2)
Subsystem of ecModel_batch (SysBioChalmers/EnzymeConstrained_humanModels), a genome-scale metabolic model of Homo sapiens. It holds 337 reactions and 76 genes.

reaction | equation | compartment | EC | gene rule | PMID
HMR_0591No5: (No5) | 1.4172e-07 prot_Q9NRZ7 [extracellular] + pmet_HMR_0591 [cytosol] => CoA [cytosol] + phosphatidate-LD-PS pool [cytosol] | several | - | AGPAT3 | -
HMR_0591No6: (No6) | 1.4172e-07 prot_O15120 [extracellular] + pmet_HMR_0591 [cytosol] => CoA [cytosol] + phosphatidate-LD-PS pool [cytosol] | several | - | AGPAT2 | -
HMR_0591No7: (No7) | 1.4172e-07 prot_Q6ZNC8 [extracellular] + pmet_HMR_0591 [cytosol] => CoA [cytosol] + phosphatidate-LD-PS pool [cytosol] | several | - | MBOAT1 | -
HMR_0591No8: (No8) | 1.4172e-07 prot_Q6UWP7 [extracellular] + pmet_HMR_0591 [cytosol] => CoA [cytosol] + phosphatidate-LD-PS pool [cytosol] | several | - | LCLAT1 | -
HMR_0591No9: (No9) | 1.4172e-07 prot_Q99943 [extracellular] + pmet_HMR_0591 [cytosol] => CoA [cytosol] + phosphatidate-LD-PS pool [cytosol] | several | - | AGPAT1 | -
arm_HMR_0592: (arm) | 1-acylglycerol-3P-LD-PI pool + acyl-CoA-LD-PI pool => pmet_HMR_0592 | cytosol | - | ABHD5 or AGPAT4 or MBOAT2 or AGPAT5 or AGPAT3 or AGPAT2 or MBOAT1 or LCLAT1 or AGPAT1 | -
HMR_0592No1: (No1) | 1.4172e-07 prot_Q8WTS1 [extracellular] + pmet_HMR_0592 [cytosol] => CoA [cytosol] + phosphatidate-LD-PI pool [cytosol] | several | - | ABHD5 | -
arm_HMR_0600: (arm) | H2O + phosphatidate-LD-PI pool => pmet_HMR_0600 | cytosol | - | PLPP1 or LPIN2 or PLPPR2 or LPIN3 or LPIN1 or PLPP2 or PLPP5 or PLPP3 or PLPP4 | -
HMR_0600No1: (No1) | 7.8468e-07 prot_O14494 [extracellular] + pmet_HMR_0600 [cytosol] => 1,2-diacylglycerol-LD-PI pool [cytosol] + Pi [cytosol] | several | - | PLPP1 | -
HMR_0600No2: (No2) | 7.8468e-07 prot_Q92539 [extracellular] + pmet_HMR_0600 [cytosol] => 1,2-diacylglycerol-LD-PI pool [cytosol] + Pi [cytosol] | several | - | LPIN2 | -
HMR_0600No3: (No3) | 7.8468e-07 prot_Q96GM1 [extracellular] + pmet_HMR_0600 [cytosol] => 1,2-diacylglycerol-LD-PI pool [cytosol] + Pi [cytosol] | several | - | PLPPR2 | -
HMR_0600No4: (No4) | 7.8468e-07 prot_Q9BQK8 [extracellular] + pmet_HMR_0600 [cytosol] => 1,2-diacylglycerol-LD-PI pool [cytosol] + Pi [cytosol] | several | - | LPIN3 | -
HMR_0600No5: (No5) | 7.8468e-07 prot_Q14693 [extracellular] + pmet_HMR_0600 [cytosol] => 1,2-diacylglycerol-LD-PI pool [cytosol] + Pi [cytosol] | several | - | LPIN1 | -
HMR_0600No6: (No6) | 7.8468e-07 prot_O43688 [extracellular] + pmet_HMR_0600 [cytosol] => 1,2-diacylglycerol-LD-PI pool [cytosol] + Pi [cytosol] | several | - | PLPP2 | -
HMR_0600No7: (No7) | 7.8468e-07 prot_Q8NEB5 [extracellular] + pmet_HMR_0600 [cytosol] => 1,2-diacylglycerol-LD-PI pool [cytosol] + Pi [cytosol] | several | - | PLPP5 | -
HMR_0600No8: (No8) | 7.8468e-07 prot_O14495 [extracellular] + pmet_HMR_0600 [cytosol] => 1,2-diacylglycerol-LD-PI pool [cytosol] + Pi [cytosol] | several | - | PLPP3 | -
HMR_0600No9: (No9) | 7.8468e-07 prot_Q5VZY2 [extracellular] + pmet_HMR_0600 [cytosol] => 1,2-diacylglycerol-LD-PI pool [cytosol] + Pi [cytosol] | several | - | PLPP4 | -
arm_HMR_0607_REV: (reversible) (arm) | CTP + phosphatidate-LD-PI pool => pmet_HMR_0607_REV | cytosol | - | CDS2 or CDS1 | -
HMR_0607_REVNo1: (reversible) (No1) | 3.1141e-05 prot_O95674 [extracellular] + pmet_HMR_0607_REV [cytosol] => CDP-diacylglycerol-LD-PI pool [cytosol] + PPi [cytosol] | several | - | CDS2 | -
arm_HMR_0607: (arm) | CDP-diacylglycerol-LD-PI pool + PPi => pmet_HMR_0607 | cytosol | - | CDS2 or CDS1 | -
HMR_0607No1: (No1) | 3.4722e-05 prot_O95674 [extracellular] + pmet_HMR_0607 [cytosol] => CTP [cytosol] + phosphatidate-LD-PI pool [cytosol] | several | - | CDS2 | -
HMR_0607No2: (No2) | 3.4722e-05 prot_Q92903 [extracellular] + pmet_HMR_0607 [cytosol] => CTP [cytosol] + phosphatidate-LD-PI pool [cytosol] | several | - | CDS1 | -
HMR_0610No1: (No1) | CDP-diacylglycerol-LD-PI pool [cytosol] + inositol [cytosol] + 2.0425e-05 prot_O14735 [extracellular] => CMP [cytosol] + H+ [cytosol] + PI pool [cytosol] | several | - | CDIPT | -
arm_PAILPALM_HSPLA2: Formation of 1-Palmitoylglycerophosphoinositol by Phospholipase A2 (arm) | H2O + PI pool => pmet_PAILPALM_HSPLA2 | cytosol | - | PLA2G12A or PLA2G6 or PLA2G4B | -
PAILPALM_HSPLA2No1: Formation of 1-Palmitoylglycerophosphoinositol by Phospholipase A2 (No1) | 1.3275e-08 prot_Q9BZM1 [extracellular] + pmet_PAILPALM_HSPLA2 [cytosol] => H+ [cytosol] + R Total 2 Position [cytosol] + 1-Palmitoylglycerophosphoinositol [cytosol] | several | - | PLA2G12A | -
PAILPALM_HSPLA2No2: Formation of 1-Palmitoylglycerophosphoinositol by Phospholipase A2 (No2) | 1.3275e-08 prot_O60733 [extracellular] + pmet_PAILPALM_HSPLA2 [cytosol] => H+ [cytosol] + R Total 2 Position [cytosol] + 1-Palmitoylglycerophosphoinositol [cytosol] | several | - | PLA2G6 | -
PAILPALM_HSPLA2No3: Formation of 1-Palmitoylglycerophosphoinositol by Phospholipase A2 (No3) | 1.3275e-08 prot_P0C869 [extracellular] + pmet_PAILPALM_HSPLA2 [cytosol] => H+ [cytosol] + R Total 2 Position [cytosol] + 1-Palmitoylglycerophosphoinositol [cytosol] | several | - | PLA2G4B | -
arm_PAILAR_HSPLA2: Formation of 1-Arachidonoylglycerophosphoinositol by Phospholipase A2 (arm) | H2O + PI pool => pmet_PAILAR_HSPLA2 | cytosol | - | PLA2G12A or PLA2G6 or PLA2G4B | -
PAILAR_HSPLA2No1: Formation of 1-Arachidonoylglycerophosphoinositol by Phospholipase A2 (No1) | 1.3275e-08 prot_Q9BZM1 [extracellular] + pmet_PAILAR_HSPLA2 [cytosol] => H+ [cytosol] + R Total 2 Position [cytosol] + 1-Arachidonoylglycerophosphoinositol [cytosol] | several | - | PLA2G12A | -
PAILAR_HSPLA2No2: Formation of 1-Arachidonoylglycerophosphoinositol by Phospholipase A2 (No2) | 1.3275e-08 prot_O60733 [extracellular] + pmet_PAILAR_HSPLA2 [cytosol] => H+ [cytosol] + R Total 2 Position [cytosol] + 1-Arachidonoylglycerophosphoinositol [cytosol] | several | - | PLA2G6 | -
PAILAR_HSPLA2No3: Formation of 1-Arachidonoylglycerophosphoinositol by Phospholipase A2 (No3) | 1.3275e-08 prot_P0C869 [extracellular] + pmet_PAILAR_HSPLA2 [cytosol] => H+ [cytosol] + R Total 2 Position [cytosol] + 1-Arachidonoylglycerophosphoinositol [cytosol] | several | - | PLA2G4B | -
HMR_0607_REVNo2: (reversible) (No2) | 3.1141e-05 prot_Q92903 [extracellular] + pmet_HMR_0607_REV [cytosol] => CDP-diacylglycerol-LD-PI pool [cytosol] + PPi [cytosol] | several | - | CDS1 | -
HMR_0592No2: (No2) | 1.4172e-07 prot_Q9NRZ5 [extracellular] + pmet_HMR_0592 [cytosol] => CoA [cytosol] + phosphatidate-LD-PI pool [cytosol] | several | - | AGPAT4 | -
HMR_0592No3: (No3) | 1.4172e-07 prot_Q6ZWT7 [extracellular] + pmet_HMR_0592 [cytosol] => CoA [cytosol] + phosphatidate-LD-PI pool [cytosol] | several | - | MBOAT2 | -
HMR_0592No4: (No4) | 1.4172e-07 prot_Q9NUQ2 [extracellular] + pmet_HMR_0592 [cytosol] => CoA [cytosol] + phosphatidate-LD-PI pool [cytosol] | several | - | AGPAT5 | -
HMR_0592No5: (No5) | 1.4172e-07 prot_Q9NRZ7 [extracellular] + pmet_HMR_0592 [cytosol] => CoA [cytosol] + phosphatidate-LD-PI pool [cytosol] | several | - | AGPAT3 | -
HMR_0592No6: (No6) | 1.4172e-07 prot_O15120 [extracellular] + pmet_HMR_0592 [cytosol] => CoA [cytosol] + phosphatidate-LD-PI pool [cytosol] | several | - | AGPAT2 | -
HMR_0592No7: (No7) | 1.4172e-07 prot_Q6ZNC8 [extracellular] + pmet_HMR_0592 [cytosol] => CoA [cytosol] + phosphatidate-LD-PI pool [cytosol] | several | - | MBOAT1 | -
HMR_0592No8: (No8) | 1.4172e-07 prot_Q6UWP7 [extracellular] + pmet_HMR_0592 [cytosol] => CoA [cytosol] + phosphatidate-LD-PI pool [cytosol] | several | - | LCLAT1 | -
HMR_0592No9: (No9) | 1.4172e-07 prot_Q99943 [extracellular] + pmet_HMR_0592 [cytosol] => CoA [cytosol] + phosphatidate-LD-PI pool [cytosol] | several | - | AGPAT1 | -
arm_HMR_0593: (arm) | 1-acylglycerol-3P-LD-SM pool + acyl-CoA-LD-SM pool => pmet_HMR_0593 | cytosol | - | ABHD5 or AGPAT4 or MBOAT2 or AGPAT5 or AGPAT3 or AGPAT2 or MBOAT1 or LCLAT1 or AGPAT1 | -
HMR_0593No1: (No1) | 1.4172e-07 prot_Q8WTS1 [extracellular] + pmet_HMR_0593 [cytosol] => CoA [cytosol] + phosphatidate-LD-SM pool [cytosol] | several | - | ABHD5 | -
arm_HMR_0601: (arm) | H2O + phosphatidate-LD-SM pool => pmet_HMR_0601 | cytosol | - | PLPP1 or LPIN2 or PLPPR2 or LPIN3 or LPIN1 or PLPP2 or PLPP5 or PLPP3 or PLPP4 | -
HMR_0601No1: (No1) | 7.8468e-07 prot_O14494 [extracellular] + pmet_HMR_0601 [cytosol] => 1,2-diacylglycerol-LD-SM pool [cytosol] + Pi [cytosol] | several | - | PLPP1 | -
HMR_0601No2: (No2) | 7.8468e-07 prot_Q92539 [extracellular] + pmet_HMR_0601 [cytosol] => 1,2-diacylglycerol-LD-SM pool [cytosol] + Pi [cytosol] | several | - | LPIN2 | -
HMR_0601No3: (No3) | 7.8468e-07 prot_Q96GM1 [extracellular] + pmet_HMR_0601 [cytosol] => 1,2-diacylglycerol-LD-SM pool [cytosol] + Pi [cytosol] | several | - | PLPPR2 | -
HMR_0601No4: (No4) | 7.8468e-07 prot_Q9BQK8 [extracellular] + pmet_HMR_0601 [cytosol] => 1,2-diacylglycerol-LD-SM pool [cytosol] + Pi [cytosol] | several | - | LPIN3 | -
HMR_0601No5: (No5) | 7.8468e-07 prot_Q14693 [extracellular] + pmet_HMR_0601 [cytosol] => 1,2-diacylglycerol-LD-SM pool [cytosol] + Pi [cytosol] | several | - | LPIN1 | -
HMR_0601No6: (No6) | 7.8468e-07 prot_O43688 [extracellular] + pmet_HMR_0601 [cytosol] => 1,2-diacylglycerol-LD-SM pool [cytosol] + Pi [cytosol] | several | - | PLPP2 | -
HMR_0601No7: (No7) | 7.8468e-07 prot_Q8NEB5 [extracellular] + pmet_HMR_0601 [cytosol] => 1,2-diacylglycerol-LD-SM pool [cytosol] + Pi [cytosol] | several | - | PLPP5 | -
HMR_0601No8: (No8) | 7.8468e-07 prot_O14495 [extracellular] + pmet_HMR_0601 [cytosol] => 1,2-diacylglycerol-LD-SM pool [cytosol] + Pi [cytosol] | several | - | PLPP3 | -
HMR_0601No9: (No9) | 7.8468e-07 prot_Q5VZY2 [extracellular] + pmet_HMR_0601 [cytosol] => 1,2-diacylglycerol-LD-SM pool [cytosol] + Pi [cytosol] | several | - | PLPP4 | -
HMR_0593No2: (No2) | 1.4172e-07 prot_Q9NRZ5 [extracellular] + pmet_HMR_0593 [cytosol] => CoA [cytosol] + phosphatidate-LD-SM pool [cytosol] | several | - | AGPAT4 | -
HMR_0593No3: (No3) | 1.4172e-07 prot_Q6ZWT7 [extracellular] + pmet_HMR_0593 [cytosol] => CoA [cytosol] + phosphatidate-LD-SM pool [cytosol] | several | - | MBOAT2 | -
HMR_0593No4: (No4) | 1.4172e-07 prot_Q9NUQ2 [extracellular] + pmet_HMR_0593 [cytosol] => CoA [cytosol] + phosphatidate-LD-SM pool [cytosol] | several | - | AGPAT5 | -
HMR_0593No5: (No5) | 1.4172e-07 prot_Q9NRZ7 [extracellular] + pmet_HMR_0593 [cytosol] => CoA [cytosol] + phosphatidate-LD-SM pool [cytosol] | several | - | AGPAT3 | -
HMR_0593No6: (No6) | 1.4172e-07 prot_O15120 [extracellular] + pmet_HMR_0593 [cytosol] => CoA [cytosol] + phosphatidate-LD-SM pool [cytosol] | several | - | AGPAT2 | -
HMR_0593No7: (No7) | 1.4172e-07 prot_Q6ZNC8 [extracellular] + pmet_HMR_0593 [cytosol] => CoA [cytosol] + phosphatidate-LD-SM pool [cytosol] | several | - | MBOAT1 | -
HMR_0593No8: (No8) | 1.4172e-07 prot_Q6UWP7 [extracellular] + pmet_HMR_0593 [cytosol] => CoA [cytosol] + phosphatidate-LD-SM pool [cytosol] | several | - | LCLAT1 | -
HMR_0593No9: (No9) | 1.4172e-07 prot_Q99943 [extracellular] + pmet_HMR_0593 [cytosol] => CoA [cytosol] + phosphatidate-LD-SM pool [cytosol] | several | - | AGPAT1 | -
arm_HMR_0594: (arm) | 1-acylglycerol-3P-bile-PC pool + acyl-CoA-bile-PC pool => pmet_HMR_0594 | cytosol | - | ABHD5 or AGPAT4 or MBOAT2 or AGPAT5 or AGPAT3 or AGPAT2 or MBOAT1 or LCLAT1 or AGPAT1 | -
HMR_0594No1: (No1) | 1.4172e-07 prot_Q8WTS1 [extracellular] + pmet_HMR_0594 [cytosol] => CoA [cytosol] + phosphatidate-bile-PC pool [cytosol] | several | - | ABHD5 | -
arm_HMR_0602: (arm) | H2O + phosphatidate-bile-PC pool => pmet_HMR_0602 | cytosol | - | PLPP1 or LPIN2 or PLPPR2 or LPIN3 or LPIN1 or PLPP2 or PLPP5 or PLPP3 or PLPP4 | -
HMR_0602No1: (No1) | 7.8468e-07 prot_O14494 [extracellular] + pmet_HMR_0602 [cytosol] => 1,2-diacylglycerol-bile-PC pool [cytosol] + Pi [cytosol] | several | - | PLPP1 | -
HMR_0602No2: (No2) | 7.8468e-07 prot_Q92539 [extracellular] + pmet_HMR_0602 [cytosol] => 1,2-diacylglycerol-bile-PC pool [cytosol] + Pi [cytosol] | several | - | LPIN2 | -
HMR_0602No3: (No3) | 7.8468e-07 prot_Q96GM1 [extracellular] + pmet_HMR_0602 [cytosol] => 1,2-diacylglycerol-bile-PC pool [cytosol] + Pi [cytosol] | several | - | PLPPR2 | -
HMR_0602No4: (No4) | 7.8468e-07 prot_Q9BQK8 [extracellular] + pmet_HMR_0602 [cytosol] => 1,2-diacylglycerol-bile-PC pool [cytosol] + Pi [cytosol] | several | - | LPIN3 | -
HMR_0602No5: (No5) | 7.8468e-07 prot_Q14693 [extracellular] + pmet_HMR_0602 [cytosol] => 1,2-diacylglycerol-bile-PC pool [cytosol] + Pi [cytosol] | several | - | LPIN1 | -
HMR_0602No6: (No6) | 7.8468e-07 prot_O43688 [extracellular] + pmet_HMR_0602 [cytosol] => 1,2-diacylglycerol-bile-PC pool [cytosol] + Pi [cytosol] | several | - | PLPP2 | -
HMR_0602No7: (No7) | 7.8468e-07 prot_Q8NEB5 [extracellular] + pmet_HMR_0602 [cytosol] => 1,2-diacylglycerol-bile-PC pool [cytosol] + Pi [cytosol] | several | - | PLPP5 | -
HMR_0602No8: (No8) | 7.8468e-07 prot_O14495 [extracellular] + pmet_HMR_0602 [cytosol] => 1,2-diacylglycerol-bile-PC pool [cytosol] + Pi [cytosol] | several | - | PLPP3 | -
HMR_0602No9: (No9) | 7.8468e-07 prot_Q5VZY2 [extracellular] + pmet_HMR_0602 [cytosol] => 1,2-diacylglycerol-bile-PC pool [cytosol] + Pi [cytosol] | several | - | PLPP4 | -
HMR_0594No2: (No2) | 1.4172e-07 prot_Q9NRZ5 [extracellular] + pmet_HMR_0594 [cytosol] => CoA [cytosol] + phosphatidate-bile-PC pool [cytosol] | several | - | AGPAT4 | -
HMR_0594No3: (No3) | 1.4172e-07 prot_Q6ZWT7 [extracellular] + pmet_HMR_0594 [cytosol] => CoA [cytosol] + phosphatidate-bile-PC pool [cytosol] | several | - | MBOAT2 | -
HMR_0594No4: (No4) | 1.4172e-07 prot_Q9NUQ2 [extracellular] + pmet_HMR_0594 [cytosol] => CoA [cytosol] + phosphatidate-bile-PC pool [cytosol] | several | - | AGPAT5 | -
HMR_0594No5: (No5) | 1.4172e-07 prot_Q9NRZ7 [extracellular] + pmet_HMR_0594 [cytosol] => CoA [cytosol] + phosphatidate-bile-PC pool [cytosol] | several | - | AGPAT3 | -
HMR_0594No6: (No6) | 1.4172e-07 prot_O15120 [extracellular] + pmet_HMR_0594 [cytosol] => CoA [cytosol] + phosphatidate-bile-PC pool [cytosol] | several | - | AGPAT2 | -
HMR_0594No7: (No7) | 1.4172e-07 prot_Q6ZNC8 [extracellular] + pmet_HMR_0594 [cytosol] => CoA [cytosol] + phosphatidate-bile-PC pool [cytosol] | several | - | MBOAT1 | -
HMR_0594No8: (No8) | 1.4172e-07 prot_Q6UWP7 [extracellular] + pmet_HMR_0594 [cytosol] => CoA [cytosol] + phosphatidate-bile-PC pool [cytosol] | several | - | LCLAT1 | -
HMR_0594No9: (No9) | 1.4172e-07 prot_Q99943 [extracellular] + pmet_HMR_0594 [cytosol] => CoA [cytosol] + phosphatidate-bile-PC pool [cytosol] | several | - | AGPAT1 | -
HMR_0613No1: (No1) | CDP-diacylglycerol-LD-PI pool [endoplasmic reticulum] + inositol [endoplasmic reticulum] + 2.0425e-05 prot_O14735 [extracellular] => CMP [endoplasmic reticulum] + H+ [endoplasmic reticulum] + PI pool [endoplasmic reticulum] | several | - | CDIPT | -
HMR_7594No1: (No1) | acylglycerone-phosphate [peroxisome] + hexadecanol [peroxisome] + 2.8935e-08 prot_O00116 [extracellular] => alkyl-glycerone-3-phosphate [peroxisome] + palmitate [peroxisome] | several | - | AGPS | -
HMR_7755No1: (No1) | ATP + glycerone + 6.0518e-05 prot_Q3LXA3 => ADP + DHAP + H+ | extracellular | - | TKFC | -
arm_HMR_8523: (arm) | H2O + PC-LD pool => pmet_HMR_8523 | Golgi apparatus | - | PLD1 or PLD3 or PLD2 | -
HMR_8523No1: (No1) | 0.00029869 prot_Q13393 [extracellular] + pmet_HMR_8523 [Golgi apparatus] => choline [Golgi apparatus] + phosphatidate-LD-PC pool [Golgi apparatus] | several | - | PLD1 | -
HMR_8523No2: (No2) | 0.00029869 prot_Q8IV08 [extracellular] + pmet_HMR_8523 [Golgi apparatus] => choline [Golgi apparatus] + phosphatidate-LD-PC pool [Golgi apparatus] | several | - | PLD3 | -
HMR_8523No3: (No3) | 0.00029869 prot_O14939 [extracellular] + pmet_HMR_8523 [Golgi apparatus] => choline [Golgi apparatus] + phosphatidate-LD-PC pool [Golgi apparatus] | several | - | PLD2 | -
PETOHMr_hsNo1: Phosphatidylethanolamine N-Methyltransferase (No1) | PE-LD pool [endoplasmic reticulum] + 3 SAM [endoplasmic reticulum] + 9.7012e-06 prot_Q9UBM1 [extracellular] => 3 H+ [endoplasmic reticulum] + PC-LD pool [endoplasmic reticulum] + 3 SAH [endoplasmic reticulum] | several | - | PEMT | -
arm_HMR_8525: (arm) | H2O + PC-LD pool => pmet_HMR_8525 | endoplasmic reticulum | - | PLD1 or PLD3 or PLD2 | -
HMR_8525No1: (No1) | 0.00029869 prot_Q13393 [extracellular] + pmet_HMR_8525 [endoplasmic reticulum] => choline [endoplasmic reticulum] + phosphatidate-LD-PC pool [endoplasmic reticulum] | several | - | PLD1 | -
HMR_8525No2: (No2) | 0.00029869 prot_Q8IV08 [extracellular] + pmet_HMR_8525 [endoplasmic reticulum] => choline [endoplasmic reticulum] + phosphatidate-LD-PC pool [endoplasmic reticulum] | several | - | PLD3 | -
HMR_8525No3: (No3) | 0.00029869 prot_O14939 [extracellular] + pmet_HMR_8525 [endoplasmic reticulum] => choline [endoplasmic reticulum] + phosphatidate-LD-PC pool [endoplasmic reticulum] | several | - | PLD2 | -
PSDm_hsNo1: Phosphatidylserine Decarboxylase (No1) | H+ [mitochondria] + PS-LD pool [mitochondria] + 0.0052083 prot_Q9UG56 [extracellular] => CO2 [mitochondria] + PE-LD pool [mitochondria] | several | - | PISD | -
PETOHMm_hsNo1: Phosphatidylethanolamine N-Methyltransferase (No1) | PE-LD pool [mitochondria] + 3 SAM [mitochondria] + 9.7012e-06 prot_Q9UBM1 [extracellular] => 3 H+ [mitochondria] + 3 SAH [mitochondria] + PC-LD pool [mitochondria] | several | - | PEMT | -
PCHOLPm_hsNo1: Choline Phosphatase (No1) | H2O [mitochondria] + PC-LD pool [mitochondria] + 0.00029869 prot_Q13393 [extracellular] => choline [mitochondria] + H+ [mitochondria] + phosphatidate-LD-TAG pool [mitochondria] | several | - | PLD1 | -
RE2977CNo1: Alcohol Dehydrogenase (NADP+) (No1) | alkyl-glycerone-3-phosphate [cytosol] + H+ [cytosol] + NADPH [cytosol] + 4.2735e-05 prot_P14550 [extracellular] => NADP+ [cytosol] + 1-Alkyl-Sn-Glycerol 3-Phosphate [cytosol] | several | - | AKR1A1 | -
arm_ARACHETH: Formation of O-Arachidonoyl Ethanolamine (arm) | H2O + 1-Arachidonoyl-Sn-Glycero-3-Phosphoethanolamine => pmet_ARACHETH | extracellular | - | PLD1 or PLD2 | -
ARACHETHNo1: Formation of O-Arachidonoyl Ethanolamine (No1) | 0.00029869 prot_Q13393 + pmet_ARACHETH => H+ + phosphatidate-LD-TAG pool + O-Arachidonoyl Ethanolamine | extracellular | - | PLD1 | -
ARACHETHNo2: Formation of O-Arachidonoyl Ethanolamine (No2) | 0.00029869 prot_O14939 + pmet_ARACHETH => H+ + phosphatidate-LD-TAG pool + O-Arachidonoyl Ethanolamine | extracellular | - | PLD2 | -
arm_DIDECAETH: Formation of C12:0-Ethanolamide (arm) | H2O + 1-Didecanoylglycerophosphoethanolamine (C12:0 Pe) => pmet_DIDECAETH | extracellular | - | PLD1 or PLD2 | -
DIDECAETHNo1: Formation of C12:0-Ethanolamide (No1) | 0.00029869 prot_Q13393 + pmet_DIDECAETH => phosphatidate-LD-TAG pool + C12:0-Ethanolamide, Didecanoyl Ethanolamide | extracellular | - | PLD1 | -
DIDECAETHNo2: Formation of C12:0-Ethanolamide (No2) | 0.00029869 prot_O14939 + pmet_DIDECAETH => phosphatidate-LD-TAG pool + C12:0-Ethanolamide, Didecanoyl Ethanolamide | extracellular | - | PLD2 | -
arm_DIHOLINETH: Formation of Dihomo-Gamma-Linolenoyl Ethanolamide (arm) | H2O + 1-Dihomo-Linolenoylglycerophosphoethanolamine (20:3, Delta 8, 11, 14) => pmet_DIHOLINETH | extracellular | - | PLD1 or PLD2 | -
DIHOLINETHNo1: Formation of Dihomo-Gamma-Linolenoyl Ethanolamide (No1) | 0.00029869 prot_Q13393 + pmet_DIHOLINETH => phosphatidate-LD-TAG pool + Dihomo-Gamma-Linolenoyl Ethanolamide | extracellular | - | PLD1 | -
DIHOLINETHNo2: Formation of Dihomo-Gamma-Linolenoyl Ethanolamide (No2) | 0.00029869 prot_O14939 + pmet_DIHOLINETH => phosphatidate-LD-TAG pool + Dihomo-Gamma-Linolenoyl Ethanolamide | extracellular | - | PLD2 | -
arm_DOCOHEXETHc: Formation of Docosahexaenoyl Ethanolamide (arm) | H2O + 1-Docosahexenoylglyceroethanolamine (Delta 4, 7, 10, 13, 16, 19), Lpe (22:6) => pmet_DOCOHEXETHc | extracellular | - | PLD1 or PLD2 | -
DOCOHEXETHcNo1: Formation of Docosahexaenoyl Ethanolamide (No1) | 0.00029869 prot_Q13393 + pmet_DOCOHEXETHc => phosphatidate-LD-TAG pool + Docosahexaenoyl Ethanolamide | extracellular | - | PLD1 | -
DOCOHEXETHcNo2: Formation of Docosahexaenoyl Ethanolamide (No2) | 0.00029869 prot_O14939 + pmet_DOCOHEXETHc => phosphatidate-LD-TAG pool + Docosahexaenoyl Ethanolamide | extracellular | - | PLD2 | -
arm_DOCTETETH: Formation of Docosatetraenoyl Ethanolamide (22:4, Delta 7, 10, 13, 16) (arm) | H2O + 1-Docosatetraenoyglycerophosphoethanolamine (22:4, Delta 7, 10, 13, 16) => pmet_DOCTETETH | extracellular | - | PLD1 or PLD2 | -
DOCTETETHNo1: Formation of Docosatetraenoyl Ethanolamide (22:4, Delta 7, 10, 13, 16) (No1) | 0.00029869 prot_Q13393 + pmet_DOCTETETH => phosphatidate-LD-TAG pool + Docosatetraenoyl Ethanolamide (22:4, Delta 7, 10, 13, 16) | extracellular | - | PLD1 | -
DOCTETETHNo2: Formation of Docosatetraenoyl Ethanolamide (22:4, Delta 7, 10, 13, 16) (No2) | 0.00029869 prot_O14939 + pmet_DOCTETETH => phosphatidate-LD-TAG pool + Docosatetraenoyl Ethanolamide (22:4, Delta 7, 10, 13, 16) | extracellular | - | PLD2 | -
arm_HEPDECETH: Formation of Heptadecanoyl Thanolamide (C17:0) (arm) | H2O + 1-Pentadecanoylglycerophosphoethanolamine (C15:0 Pe) => pmet_HEPDECETH | extracellular | - | PLD1 or PLD2 | -
HEPDECETHNo1: Formation of Heptadecanoyl Thanolamide (C17:0) (No1) | 0.00029869 prot_Q13393 + pmet_HEPDECETH => phosphatidate-LD-TAG pool + Heptadecanoyl Thanolamide (C17:0) | extracellular | - | PLD1 | -
HEPDECETHNo2: Formation of Heptadecanoyl Thanolamide (C17:0) (No2) | 0.00029869 prot_O14939 + pmet_HEPDECETH => phosphatidate-LD-TAG pool + Heptadecanoyl Thanolamide (C17:0) | extracellular | - | PLD2 | -
arm_HEXDECEETH: Formation of C16:1-Ethanolamide (arm) | H2O + 1-Hexadecenoylglycerophosphoethanolamine (C16:1 Pe, Delta 9) => pmet_HEXDECEETH | extracellular | - | PLD1 or PLD2 | -
HEXDECEETHNo1: Formation of C16:1-Ethanolamide (No1) | 0.00029869 prot_Q13393 + pmet_HEXDECEETH => phosphatidate-LD-TAG pool + Hexadecenoyl Ethanolamide, C16:1-Ethanolamide (Delta 9) | extracellular | - | PLD1 | -
HEXDECEETHNo2: Formation of C16:1-Ethanolamide (No2) | 0.00029869 prot_O14939 + pmet_HEXDECEETH => phosphatidate-LD-TAG pool + Hexadecenoyl Ethanolamide, C16:1-Ethanolamide (Delta 9) | extracellular | - | PLD2 | -
arm_OLEETH: Formation of Oleoyl Ethanolamide (arm) | H2O + 1-Oleoylglycerophosphoethanolamine (Delta 9) => pmet_OLEETH | extracellular | - | PLD1 or PLD2 | -
OLEETHNo1: Formation of Oleoyl Ethanolamide (No1) | 0.00029869 prot_Q13393 + pmet_OLEETH => phosphatidate-LD-TAG pool + Oleoyl Ethanolamide | extracellular | - | PLD1 | -
OLEETHNo2: Formation of Oleoyl Ethanolamide (No2) | 0.00029869 prot_O14939 + pmet_OLEETH => phosphatidate-LD-TAG pool + Oleoyl Ethanolamide | extracellular | - | PLD2 | -
arm_PELINETH: Formation of Linoleoyl Ethanolamide (arm) | H2O + 1-Linoleoylglycerophosphoethanolamine (Delta 9,12) => pmet_PELINETH | extracellular | - | PLD1 or PLD2 | -
PELINETHNo1: Formation of Linoleoyl Ethanolamide (No1) | 0.00029869 prot_Q13393 + pmet_PELINETH => phosphatidate-LD-TAG pool + Linoleoyl Ethanolamide | extracellular | - | PLD1 | -
PELINETHNo2: Formation of Linoleoyl Ethanolamide (No2) | 0.00029869 prot_O14939 + pmet_PELINETH => phosphatidate-LD-TAG pool + Linoleoyl Ethanolamide | extracellular | - | PLD2 | -
arm_PENDECAETH: Formation of Pentadecanoyl Thanolamide (C15:0) (arm) | H2O + 1-Pentadecanoylglycerophosphoethanolamine (C15:0 Pe) => pmet_PENDECAETH | extracellular | - | PLD1 or PLD2 | -
PENDECAETHNo1: Formation of Pentadecanoyl Thanolamide (C15:0) (No1) | 0.00029869 prot_Q13393 + pmet_PENDECAETH => phosphatidate-LD-TAG pool + Pentadecanoyl Thanolamide (C15:0) | extracellular | - | PLD1 | -
PENDECAETHNo2: Formation of Pentadecanoyl Thanolamide (C15:0) (No2) | 0.00029869 prot_O14939 + pmet_PENDECAETH => phosphatidate-LD-TAG pool + Pentadecanoyl Thanolamide (C15:0) | extracellular | - | PLD2 | -
arm_PEPALM: Formation of Palmitoylethanolamide (arm) | H2O + 1-Palmitoylglycerophosphoethanolamine => pmet_PEPALM | extracellular | - | PLD1 or PLD2 | -
PEPALMNo1: Formation of Palmitoylethanolamide (No1) | 0.00029869 prot_Q13393 + pmet_PEPALM => phosphatidate-LD-TAG pool + Palmitoylethanolamide | extracellular | - | PLD1 | -
PEPALMNo2: Formation of Palmitoylethanolamide (No2) | 0.00029869 prot_O14939 + pmet_PEPALM => phosphatidate-LD-TAG pool + Palmitoylethanolamide | extracellular | - | PLD2 | -
arm_STEETH: Formation of Stearoyl Ethanolamide (arm) | H2O + 1-Stearoylglycerophosphoethanolamine => pmet_STEETH | extracellular | - | PLD1 or PLD2 | -
STEETHNo1: Formation of Stearoyl Ethanolamide (No1) | 0.00029869 prot_Q13393 + pmet_STEETH => phosphatidate-LD-TAG pool + Stearoyl Ethanolamide | extracellular | - | PLD1 | -
STEETHNo2: Formation of Stearoyl Ethanolamide (No2) | 0.00029869 prot_O14939 + pmet_STEETH => phosphatidate-LD-TAG pool + Stearoyl Ethanolamide | extracellular | - | PLD2 | -
arm_TETDECAETH: Formation of C14:0-Ethanolamide (arm) | H2O + 1-Didecanoylglycerophosphoethanolamine (C12:0 Pe) => pmet_TETDECAETH | extracellular | - | PLD1 or PLD2 | -
TETDECAETHNo1: Formation of C14:0-Ethanolamide (No1) | 0.00029869 prot_Q13393 + pmet_TETDECAETH => phosphatidate-LD-TAG pool + C14:0-Ethanolamide, Tetradecanoyl Ethanolamide | extracellular | - | PLD1 | -
TETDECAETHNo2: Formation of C14:0-Ethanolamide (No2) | 0.00029869 prot_O14939 + pmet_TETDECAETH => phosphatidate-LD-TAG pool + C14:0-Ethanolamide, Tetradecanoyl Ethanolamide | extracellular | - | PLD2 | -
arm_TRIDECETH: Formation of C13:0-Ethanolamide (arm) | H2O + 1-Tridecanoylglycerophosphoethanolamine (C13:0 Pe) => pmet_TRIDECETH | extracellular | - | PLD1 or PLD2 | -
TRIDECETHNo1: Formation of C13:0-Ethanolamide (No1) | 0.00029869 prot_Q13393 + pmet_TRIDECETH => phosphatidate-LD-TAG pool + Tridecanoyl Thanolamide (C13:0) | extracellular | - | PLD1 | -
TRIDECETHNo2: Formation of C13:0-Ethanolamide (No2) | 0.00029869 prot_O14939 + pmet_TRIDECETH => phosphatidate-LD-TAG pool + Tridecanoyl Thanolamide (C13:0) | extracellular | - | PLD2 | -
HMR_7591No1: (No1) | 1-acylglycerol-3P-LD-TG1 pool [cytosol] + NADP+ [cytosol] + 2.0839e-07 prot_P14550 [extracellular] => acylglycerone-phosphate [cytosol] + H+ [cytosol] + NADPH [cytosol] | several | - | AKR1A1 | -
HMR_7591_REVNo1: (reversible) (No1) | acylglycerone-phosphate [cytosol] + H+ [cytosol] + NADPH [cytosol] + 4.2735e-05 prot_P14550 [extracellular] => 1-acylglycerol-3P-LD-TG1 pool [cytosol] + NADP+ [cytosol] | several | - | AKR1A1 | -
arm_HMR_7611: (arm) | 2-acetyl-1-alkyl-sn-glycero-3-phosphocholine + H2O => pmet_HMR_7611 | cytosol | - | PAFAH1B1 or PAFAH1B3 or PAFAH2 or PAFAH1B2 | -
HMR_7611No1: (No1) | pmet_HMR_7611 [cytosol] + 7.5075e-06 prot_P43034 [extracellular] => 1-organyl-2-lyso-sn-glycero-3-phosphocholine [cytosol] + acetate [cytosol] + H+ [cytosol] | several | - | PAFAH1B1 | -
arm_HMR_7613: (arm) | 1-organyl-2-lyso-sn-glycero-3-phosphocholine + acetyl-CoA => pmet_HMR_7613 | cytosol | - | LPCAT2 or LPCAT1 | -
HMR_7613No1: (No1) | 0.00038389 prot_Q7L5N7 [extracellular] + pmet_HMR_7613 [cytosol] => 2-acetyl-1-alkyl-sn-glycero-3-phosphocholine [cytosol] + CoA [cytosol] | several | - | LPCAT2 | -
arm_HMR_8518: (arm) | 2-acetyl-1-alkyl-sn-glycero-3-phosphocholine + H2O => pmet_HMR_8518 | cytosol | - | PAFAH1B1 or PAFAH1B3 or PAFAH2 or PAFAH1B2 | -
HMR_8518No1: (No1) | 7.5075e-06 prot_P43034 [extracellular] + pmet_HMR_8518 [cytosol] => 1-alkyl-2-lysoglycerol-3-phosphocholine [cytosol] + acetate [cytosol] + H+ [cytosol] | several | - | PAFAH1B1 | -
arm_HMR_8521: (arm) | 1-alkyl-2-lysoglycerol-3-phosphocholine + acetyl-CoA => pmet_HMR_8521 | cytosol | - | LPCAT2 or LPCAT1 or LPCAT4 | -
HMR_8521No1: (No1) | 0.00038389 prot_Q7L5N7 [extracellular] + pmet_HMR_8521 [cytosol] => 2-acetyl-1-alkyl-sn-glycero-3-phosphocholine [cytosol] + CoA [cytosol] | several | - | LPCAT2 | -
HMR_8521No2: (No2) | 0.00038389 prot_Q8NF37 [extracellular] + pmet_HMR_8521 [cytosol] => 2-acetyl-1-alkyl-sn-glycero-3-phosphocholine [cytosol] + CoA [cytosol] | several | - | LPCAT1 | -
HMR_8521No3: (No3) | 0.00038389 prot_Q643R3 [extracellular] + pmet_HMR_8521 [cytosol] => 2-acetyl-1-alkyl-sn-glycero-3-phosphocholine [cytosol] + CoA [cytosol] | several | - | LPCAT4 | -
HMR_8518No2: (No2) | 7.5075e-06 prot_Q15102 [extracellular] + pmet_HMR_8518 [cytosol] => 1-alkyl-2-lysoglycerol-3-phosphocholine [cytosol] + acetate [cytosol] + H+ [cytosol] | several | - | PAFAH1B3 | -
HMR_8518No3: (No3) | 7.5075e-06 prot_Q99487 [extracellular] + pmet_HMR_8518 [cytosol] => 1-alkyl-2-lysoglycerol-3-phosphocholine [cytosol] + acetate [cytosol] + H+ [cytosol] | several | - | PAFAH2 | -
HMR_8518No4: (No4) | 7.5075e-06 prot_P68402 [extracellular] + pmet_HMR_8518 [cytosol] => 1-alkyl-2-lysoglycerol-3-phosphocholine [cytosol] + acetate [cytosol] + H+ [cytosol] | several | - | PAFAH1B2 | -
HMR_7613No2: (No2) | 0.00038389 prot_Q8NF37 [extracellular] + pmet_HMR_7613 [cytosol] => 2-acetyl-1-alkyl-sn-glycero-3-phosphocholine [cytosol] + CoA [cytosol] | several | - | LPCAT1 | -
HMR_7611No2: (No2) | pmet_HMR_7611 [cytosol] + 7.5075e-06 prot_Q15102 [extracellular] => 1-organyl-2-lyso-sn-glycero-3-phosphocholine [cytosol] + acetate [cytosol] + H+ [cytosol] | several | - | PAFAH1B3 | -
HMR_7611No3: (No3) | pmet_HMR_7611 [cytosol] + 7.5075e-06 prot_Q99487 [extracellular] => 1-organyl-2-lyso-sn-glycero-3-phosphocholine [cytosol] + acetate [cytosol] + H+ [cytosol] | several | - | PAFAH2 | -
HMR_7611No4: (No4) | pmet_HMR_7611 [cytosol] + 7.5075e-06 prot_P68402 [extracellular] => 1-organyl-2-lyso-sn-glycero-3-phosphocholine [cytosol] + acetate [cytosol] + H+ [cytosol] | several | - | PAFAH1B2 | -
DAGKn_hsNo1: Diacylglycerol Phosphate Kinase (Homo Sapiens) (No1) | 1,2-diacylglycerol-LD-TAG pool [nucleus] + ATP [nucleus] + 1.2077e-05 prot_Q13574 [extracellular] => ADP [nucleus] + H+ [nucleus] + phosphatidate-LD-TAG pool [nucleus] | several | - | DGKZ | -
DAGKn_hs_REVNo1: Diacylglycerol Phosphate Kinase (Homo Sapiens) (reversible) (No1) | ADP [nucleus] + H+ [nucleus] + phosphatidate-LD-TAG pool [nucleus] + 1.2077e-05 prot_Q13574 [extracellular] => 1,2-diacylglycerol-LD-TAG pool [nucleus] + ATP [nucleus] | several | - | DGKZ | -